Taurine and hypotaurine metabolism in Streptomyces albus
Subsystem of KBase model GCF_000827005.1, a genome-scale metabolic model of Streptomyces albus. It holds 3 reactions and 4 genes.
The model file names no subsystems; reactions are grouped by the subsystem or pathway that their identifiers have in BiGG, VMH, KEGG or MetaCyc, so a group may be only a fragment of its pathway.

- ATP + Acetate <=> ADP + Acetylphosphate in the cytosol. ATP:acetate phosphotransferase (EC 2.7.2.1, 2.7.2.15), encoded by SLNWT_RS08665.
- Phosphate + Acetyl-CoA <=> CoA + Acetylphosphate in the cytosol. acetyl-CoA:phosphate acetyltransferase (EC 2.3.1.8), encoded by SLNWT_RS08660.
- O2 + 2-Oxoglutarate + Taurine => CO2 + Succinate + Sulfite + Aminoacetaldehyde in the cytosol. Taurine, 2-oxoglutarate:O2 oxidoreductase (sulfite-forming) (EC 1.14.11.17), encoded by SLNWT_RS18070 and SLNWT_RS02270.